One subsystem of AGORA2 Helicobacter pylori Puno135, a genome-scale metabolic model of Helicobacter pylori Puno135, version 2.01: 7 reactions and 8 genes.
Reactions are grouped by the subsystem they have in other AGORA2 strains.

1. glutamate racemase, EC 5.1.1.3
   D-Glutamate <=> L-glutamate  (cytoplasm)
   Genes: 1055529.4.535.peg

2. ATP:L-glutamate 1-phosphotransferase
   ATP + L-glutamate + proton <=> ADP + L-Glutamyl 1-phosphate  (cytoplasm)
   Genes: HPPN135_RS06740 or WP_000879996.1

3. Glutamine Synthetase, EC 6.3.1.2
   ATP + L-glutamate + Ammonium => ADP + L-glutamine + proton + hydrogenphosphate  (cytoplasm)
   Genes: 1055529.4.496_18.peg

4. Glutamate Decarboxylase, EC 4.1.1.15
   L-glutamate + proton => 4-Aminobutanoate + Carbon dioxide  (cytoplasm)
   Genes: WP_001158611.1 or HPPN135_RS05090

5. glutamate dehydrogenase (NADP), EC 1.4.1.4
   L-glutamate + Water + Nicotinamide adenine dinucleotide phosphate <=> 2-Oxoglutarate + proton + Nicotinamide adenine dinucleotide phosphate - reduced + Ammonium  (cytoplasm)
   Genes: 1055529.4.1088_8.peg

6. 1-pyrroline-5-carboxylate dehydrogenase, EC 1.5.1.12
   1-Pyrroline-5-carboxylate + 2 Water + Nicotinamide adenine dinucleotide => L-glutamate + proton + Nicotinamide adenine dinucleotide - reduced  (cytoplasm)
   Genes: HPPN135_RS00275

7. 1-pyrroline-5-carboxylate dehydrogenase, EC 1.5.1.12
   L-Glutamate 5-semialdehyde + Water + Nicotinamide adenine dinucleotide => L-glutamate + 2 proton + Nicotinamide adenine dinucleotide - reduced  (cytoplasm)
   Genes: HPPN135_RS00275

Genes: HPPN135_RS06740, WP_000879996.1, 1055529.4.496_18.peg, WP_001158611.1, HPPN135_RS05090, 1055529.4.1088_8.peg, 1055529.4.535.peg, HPPN135_RS00275

Subsystem: Glutamate metabolism